# Monobactam biosynthesis - Mycobacterium canettii CIPT 140070008
KEGG pathway mcv00261
Organism: Mycobacterium canettii CIPT 140070008 (Prokaryotes > Bacteria > Actinomycetota > Mycobacterium)
Derived from the reference map by orthology, which does not show that the pathway is active here.
Class: Metabolism > Biosynthesis of other secondary metabolites

Monobactams are beta-lactam antibiotics containing a monocyclic beta-lactam nucleus, which is structurally different from penicillin and cephalosporin core structures with another fused ring. This diagram shows biosynthesis of nocardicin A, a naturally occurring monobactam, via the pentapeptide formed by condensation of L-4-hydroxyphenylglycine (L-pHPG), L-arginine and L-serine. Other naturally occurring monobactams are also shown but the biosynthetic pathway is not yet fully characterized. Sulfazecin and other 3-aminomonobactamic acid derivatives are derived from serine or threonine, and tabtoxinine-beta-lactam is a phytotoxin. Aztreonam, a synthetic monobactam originally isolated as SQ 26,180 from Chromobacterium violaceum, is the first clinically used monobactam.

## Reactions
* L-4-Hydroxyphenylglycine + L-Arginine + L-Serine => Nocardicin G. 5 ATP + 3 L-4-Hydroxyphenylglycine + L-Arginine + L-Serine + H2O <=> 5 AMP + 5 Diphosphate + Nocardicin G + L-4-Hydroxyphenylglycyl-L-arginine (R10880). Catalysed by MbtH protein: mbtH (BN43_40021).
* L-Aspartate => 4-Phospho-L-aspartate. ATP + L-Aspartate <=> ADP + 4-Phospho-L-aspartate (R00480, EC 2.7.2.4). Catalysed by aspartate kinase: ask (BN43_90217).
* Sulfate => Adenylyl sulfate. ATP + Sulfate <=> Diphosphate + Adenylyl sulfate (R00529, EC 2.7.7.4). Catalysed by bifunctional enzyme CysN/CysC: BN43_30366; sulfate adenylyltransferase subunit 2: cysD (BN43_30365).
* Pyruvate + L-Aspartate 4-semialdehyde => (2S,4S)-4-Hydroxy-2,3,4,5-tetrahydrodipicolinate. L-Aspartate 4-semialdehyde + Pyruvate <=> (2S,4S)-4-Hydroxy-2,3,4,5-tetrahydrodipicolinate + H2O (R10147, EC 4.3.3.7). Catalysed by 4-hydroxy-tetrahydrodipicolinate synthase: dapA (BN43_40437).
* (2S,4S)-4-Hydroxy-2,3,4,5-tetrahydrodipicolinate => 2,3,4,5-Tetrahydrodipicolinate. 2,3,4,5-Tetrahydrodipicolinate + NAD+ + H2O <=> (2S,4S)-4-Hydroxy-2,3,4,5-tetrahydrodipicolinate + NADH + H+ (R04198, EC 1.17.1.8). Catalysed by 4-hydroxy-tetrahydrodipicolinate reductase: dapB (BN43_40460).
* (2S,4S)-4-Hydroxy-2,3,4,5-tetrahydrodipicolinate => 2,3,4,5-Tetrahydrodipicolinate. 2,3,4,5-Tetrahydrodipicolinate + NADP+ + H2O <=> (2S,4S)-4-Hydroxy-2,3,4,5-tetrahydrodipicolinate + NADPH + H+ (R04199, EC 1.17.1.8). Catalysed by 4-hydroxy-tetrahydrodipicolinate reductase: dapB.

## Other genes on the map
* asd (BN43_90216): Aspartate-semialdehyde dehydrogenase Asd (ASA dehydrogenase) (ASADH) (Aspartic Semialdehyde Dehydrogenase) (l-Aspartate-beta-Semialdehyde Dehydrogenase) [K00133; EC 1.2.1.11]
